Pathway: Riboflavin metabolism - Pectobacterium parmentieri SCC3193
KEGG pathway pec00740
Organism: Pectobacterium parmentieri SCC3193 (Prokaryotes > Bacteria > Enterobacteria > Pectobacterium)
Genes are placed on KEGG's reference pathway by orthology. The organism may not use every step.
Class: Metabolism > Metabolism of cofactors and vitamins

[Riboflavin biosynthesis, plants and bacteria, GTP => riboflavin/FMN/FAD (module M00125, complete in this genome)]
1. GTP => 2,5-Diamino-6-(5-phospho-D-ribosylamino)pyrimidin-4(3H)-one. GTP + 4 H2O <=> Formate + 2,5-Diamino-6-(5-phospho-D-ribosylamino)pyrimidin-4(3H)-one + 2 Orthophosphate (R00425, EC 3.5.4.25). Catalysed by GTP cyclohydrolase II: W5S_2624.
2. 2,5-Diamino-6-(5-phospho-D-ribosylamino)pyrimidin-4(3H)-one => 5-Amino-6-(5'-phosphoribosylamino)uracil. 2,5-Diamino-6-(5-phospho-D-ribosylamino)pyrimidin-4(3H)-one + H2O <=> 5-Amino-6-(5'-phosphoribosylamino)uracil + Ammonia (R03459, EC 3.5.4.26). Catalysed by diaminohydroxyphosphoribosylaminopyrimidine deaminase / 5-amino-6-(5-phosphoribosylamino)uracil reductase: W5S_3282.
3. 5-Amino-6-(5'-phosphoribosylamino)uracil => 5-Amino-6-(5'-phospho-D-ribitylamino)uracil. 5-Amino-6-(5'-phospho-D-ribitylamino)uracil + NADP+ <=> 5-Amino-6-(5'-phosphoribosylamino)uracil + NADPH + H+ (R03458, EC 1.1.1.193). Catalysed by diaminohydroxyphosphoribosylaminopyrimidine deaminase / 5-amino-6-(5-phosphoribosylamino)uracil reductase: W5S_3282.
4. 5-Amino-6-(5'-phospho-D-ribitylamino)uracil => 5-Amino-6-(1-D-ribitylamino)uracil. 5-Amino-6-(5'-phospho-D-ribitylamino)uracil + H2O <=> 5-Amino-6-(1-D-ribitylamino)uracil + Orthophosphate (R07280, EC 3.1.3.104). Catalysed by FMN hydrolase / 5-amino-6-(5-phospho-D-ribitylamino)uracil phosphatase: W5S_4320.
5. New starting compound: D-Ribulose 5-phosphate => L-3,4-Dihydroxybutan-2-one 4-phosphate. D-Ribulose 5-phosphate <=> L-3,4-Dihydroxybutan-2-one 4-phosphate + Formate (R07281, EC 4.1.99.12). Catalysed by 3,4-dihydroxy 2-butanone 4-phosphate synthase: W5S_0911.
6. 5-Amino-6-(1-D-ribitylamino)uracil + L-3,4-Dihydroxybutan-2-one 4-phosphate => 6,7-Dimethyl-8-(D-ribityl)lumazine. 5-Amino-6-(1-D-ribitylamino)uracil + L-3,4-Dihydroxybutan-2-one 4-phosphate <=> 6,7-Dimethyl-8-(D-ribityl)lumazine + 2 H2O + Orthophosphate (R04457, EC 2.5.1.78). Catalysed by 6,7-dimethyl-8-ribityllumazine synthase: W5S_3281.
7. 6,7-Dimethyl-8-(D-ribityl)lumazine => Riboflavin. 2 6,7-Dimethyl-8-(D-ribityl)lumazine <=> Riboflavin + 5-Amino-6-(1-D-ribitylamino)uracil (R00066, EC 2.5.1.9). Catalysed by riboflavin synthase: W5S_2645.
8. Riboflavin => FMN. ATP + Riboflavin <=> ADP + FMN (R00549, EC 2.7.1.26). Catalysed by riboflavin kinase / FMN adenylyltransferase: W5S_3996.
9. FMN => FAD. ATP + FMN <=> Diphosphate + FAD (R00161, EC 2.7.7.2). Catalysed by riboflavin kinase / FMN adenylyltransferase: W5S_3996.

[Further reactions]
FMN => Riboflavin. FMN + H2O <=> Riboflavin + Orthophosphate (R00548, EC 3.1.3.102, 3.1.3.2). Catalysed by 4-phytase / acid phosphatase: W5S_4347; FMN hydrolase / 5-amino-6-(5-phospho-D-ribitylamino)uracil phosphatase: W5S_4320.
Riboflavin => Reduced riboflavin. Reduced riboflavin + NADP+ <=> Riboflavin + NADPH + H+ (R05707, EC 1.5.1.41). Catalysed by NAD(P)H-flavin reductase: W5S_4406.
FMN => Reduced FMN. Reduced FMN + NAD+ <=> FMN + NADH + H+ (R05705, EC 1.5.1.39, 1.5.1.41). Catalysed by NAD(P)H-flavin reductase: W5S_4406; FMN reductase [NAD(P)H]: W5S_0391.
Dimethylallyl phosphate + Reduced FMN => Prenylated FMNH2. Dimethylallyl phosphate + Reduced FMN <=> Prenylated FMNH2 + Orthophosphate (R11225, EC 2.5.1.129). Catalysed by flavin prenyltransferase: W5S_1356.
FMN => Reduced FMN. Reduced FMN + NADP+ <=> FMN + NADPH + H+ (R05706, EC 1.5.1.39). Catalysed by FMN reductase [NAD(P)H]: W5S_0391.
Riboflavin => Reduced riboflavin. Reduced riboflavin + NAD+ <=> Riboflavin + NADH + H+ (R09750, EC 1.5.1.41). Catalysed by NAD(P)H-flavin reductase: W5S_4406.
Dimethylallyl diphosphate => Dimethylallyl phosphate. Dimethylallyl diphosphate + H2O <=> Dimethylallyl phosphate + Orthophosphate (R12896, EC 3.6.1.-). Catalysed by ADP-ribose diphosphatase: W5S_0338; phosphatase NudJ: W5S_2100.
Prenol => Dimethylallyl phosphate. Prenol + ATP <=> Dimethylallyl phosphate + ADP (R12897, EC 2.7.1.-). Catalysed by hydroxyethylthiazole kinase: W5S_1206.

[Compounds on the reference map, across all species]
FAD; GTP; FMN; D-Ribulose 5-phosphate; Dimethylallyl diphosphate; Riboflavin; Ribitol; Reduced riboflavin; 5-Amino-6-(5'-phosphoribosylamino)uracil; 2,5-Diamino-6-(5-phospho-D-ribosylamino)pyrimidin-4(3H)-one; FADH2; Prenol; Lumichrome; Reduced FMN; Dimethylbenzimidazole; 6,7-Dimethyl-8-(D-ribityl)lumazine; 5-Amino-6-(5'-phospho-D-ribitylamino)uracil; 5-Amino-6-(1-D-ribitylamino)uracil; 7-Hydroxy-6-methyl-8-ribityllumazine; L-3,4-Dihydroxybutan-2-one 4-phosphate; 2-Amino-5-formylamino-6-(5-phospho-D-ribosylamino)pyrimidin-4(3H)-one; 2,5-Diamino-6-(5-phospho-D-ribitylamino)pyrimidin-4(3H)-one; Dimethylallyl phosphate; Prenylated FMNH2

[Modules complete in this genome]
Riboflavin biosynthesis, plants and bacteria, GTP => riboflavin/FMN/FAD (M00125)

[Related pathways]
Pentose phosphate pathway; Pentose and glucuronate interconversions; Purine metabolism; Porphyrin metabolism; Terpenoid backbone biosynthesis
